One subsystem of blankName (saracardoso/Metabolic_Models), a genome-scale metabolic model of Homo sapiens: 49 reactions and 16 genes.

1. MAR08275, EC 2.4.1.206
   LacCer pool + UDP-N-acetylglucosamine → H+ + lc3Cer + UDP  (Golgi apparatus)
   Genes: B3GNT5
   KEGG R05971; MetaNetX MNXR96198

2. MAR08276, EC 2.4.1.-
   lc3Cer + UDP-galactose → H+ + lc4Cer + UDP  (Golgi apparatus)
   Genes: B3GALT5
   KEGG R06006; MetaNetX MNXR96167

3. MAR08262, EC 2.4.1.69
   GDP-L-fucose + lc4Cer → GDP + H+ + type I H glycolipid  (Golgi apparatus)
   Genes: FUT1 or FUT2
   MetaNetX MNXR99725

4. MAR08263
   type I H glycolipid + UDP-N-acetyl-D-galactosamine → H+ + type I A glycolipid + UDP  (Golgi apparatus)
   Genes: ABO
   MetaNetX MNXR95168 Closed in the default model.

5. MAR08264, EC 2.4.1.65
   GDP-L-fucose + type I A glycolipid → fucacgalfucgalacglcgalgluside heparan sulfate + GDP + H+  (Golgi apparatus)
   Genes: FUT5 or FUT6 or FUT3
   KEGG R06162; MetaNetX MNXR99741 Closed in the default model.

6. MAR08267, EC 2.4.1.40
   type I H glycolipid + UDP-galactose → H+ + type I B glycolipid + UDP  (Golgi apparatus)
   Genes: ABO
   MetaNetX MNXR95170 Closed in the default model.

7. MAR08268, EC 2.4.1.65
   GDP-L-fucose + type I B glycolipid → fucgalfucgalacglcgalgluside heparan sulfate + GDP + H+  (Golgi apparatus)
   Genes: FUT5 or FUT6 or FUT3
   KEGG R06162; MetaNetX MNXR99745 Closed in the default model.

8. MAR08271, EC 2.4.1.65
   GDP-L-fucose + type I H glycolipid → GDP + glycolipid + H+  (Golgi apparatus)
   Genes: FUT5 or FUT6 or FUT3
   MetaNetX MNXR99743

9. Fucosyltransferase 3 (Galactoside 3 (4)-L-Fucosyltransferase, Lewis Blood Group Included) 1, EC 2.4.1.65
   GDP-L-fucose + type I H glycolipid → GDP + H+ + Leb Glycolipid  (Golgi apparatus)
   Genes: FUT3
   Evidence: PMID 12424536, 12493760, 1977660
   MetaNetX MNXR99739 Closed in the default model.

10. MAR08318, EC 2.4.99.6
   CMP-N-acetylneuraminate + lc4Cer → acngalacglcgalgluside heparan sulfate + CMP + H+  (Golgi apparatus)
   Genes: ST3GAL4 or ST3GAL3
   MetaNetX MNXR104549

11. MAR08319
   acngalacglcgalgluside heparan sulfate + GDP-L-fucose → GDP + H+ + IV3Neu5Ac,III4Fuc-Lc4Cer  (Golgi apparatus)
   Genes: FUT3
   MetaNetX MNXR99739

12. MAR08277, EC 2.4.1.-
   lc3Cer + UDP-galactose → H+ + lactoneotetraosylceramide + UDP  (Golgi apparatus)
   Genes: B3GNT3
   MetaNetX MNXR96173

13. MAR08278, EC 2.4.1.-
   lactoneotetraosylceramide + UDP-N-acetylglucosamine → H+ + nLc5Cer + UDP  (Golgi apparatus)
   Genes: B3GNT2
   MetaNetX MNXR96169

14. MAR08279, EC 2.4.1.-
   nLc5Cer [Golgi apparatus] + UDP-galactose [Golgi apparatus] → H+ [Golgi apparatus] + nLc6Cer [cytosol] + UDP [Golgi apparatus]
   Genes: B3GNT3
   MetaNetX MNXR96177 Closed in the default model.

15. UDP-GlcNac:Betagal Beta-1, 3-N-Acetylglucosaminyltransferase 3, Golgi Apparatus
   nLc5Cer + UDP-galactose → H+ + nLc6Cer + UDP  (Golgi apparatus)
   Genes: B3GNT3
   Evidence: PMID 10072769
   MetaNetX MNXR96177

16. MAR08291, EC 2.4.1.69
   GDP-L-fucose + nLc6Cer → GDP + H+ + VI2Fuc-nLc6  (Golgi apparatus)
   Genes: FUT1 or FUT2
   KEGG R06035; MetaNetX MNXR99731

17. MAR08292, EC 2.4.1.40
   UDP-N-acetyl-D-galactosamine + VI2Fuc-nLc6 → acgalfucgalacglcgal14acglcgalgluside heparan sulfate + H+ + UDP  (Golgi apparatus)
   Genes: ABO
   MetaNetX MNXR95178

18. MAR08293, EC 2.4.1.-
   acgalfucgalacglcgal14acglcgalgluside heparan sulfate + UDP-galactose → galacgalfucgalacglcgal14acglcgalgluside heparan sulfate + H+ + UDP  (Golgi apparatus)
   Genes: B3GNT3
   MetaNetX MNXR96179

19. MAR08294, EC 2.4.1.69
   galacgalfucgalacglcgal14acglcgalgluside heparan sulfate + GDP-L-fucose → fucgalacgalfucgalacglcgal14acglcgalgluside heparan sulfate + GDP + H+  (Golgi apparatus)
   Genes: FUT1 or FUT2
   MetaNetX MNXR99733

20. MAR08295, EC 2.4.1.40
   fucgalacgalfucgalacglcgal14acglcgalgluside heparan sulfate + UDP-N-acetyl-D-galactosamine → H+ + type IIIAb + UDP  (Golgi apparatus)
   Genes: ABO
   MetaNetX MNXR95180

21. MAR08298, EC 2.4.1.40
   UDP-galactose + VI2Fuc-nLc6 → galfucgalacglcgal14acglcgalgluside heparan sulfate + H+ + UDP  (Golgi apparatus)
   Genes: ABO
   MetaNetX MNXR95182 Closed in the default model.

22. MAR08330, EC 2.4.1.-
   GDP-L-fucose + VI2Fuc-nLc6 → fucfucgalacglcgal14acglcgalgluside heparan sulfate + GDP + H+  (Golgi apparatus)
   Genes: FUT9
   MetaNetX MNXR99757 Closed in the default model.

23. MAR08331, EC 2.4.1.-
   fucfucgalacglcgal14acglcgalgluside heparan sulfate + GDP-L-fucose → fucfucfucgalacglcgal14acglcgalgluside heparan sulfate + GDP + H+  (Golgi apparatus)
   Genes: FUT9
   MetaNetX MNXR99759 Closed in the default model.

24. MAR08305
   nLc6Cer + UDP-N-acetylglucosamine → H+ + nLc7Cer + UDP  (Golgi apparatus)
   Genes: B3GNT2
   KEGG R05974; MetaNetX MNXR96171

25. MAR08306, EC 2.4.1.-
   nLc7Cer + UDP-galactose → H+ + nLc8Cer + UDP  (Golgi apparatus)
   Genes: B3GNT3
   KEGG R06097; MetaNetX MNXR96183

26. MAR08307, EC 2.4.1.-
   GDP-L-fucose + nLc8Cer → fucgalacglc13galacglcgal14acglcgalgluside heparan sulfate + GDP + H+  (Golgi apparatus)
   Genes: FUT9
   MetaNetX MNXR99769

27. MAR08308, EC 2.4.1.-
   fucgalacglc13galacglcgal14acglcgalgluside heparan sulfate + GDP-L-fucose → fucfucgalacglc13galacglcgal14acglcgalgluside heparan sulfate + GDP + H+  (Golgi apparatus)
   Genes: FUT9
   MetaNetX MNXR99747

28. MAR08309, EC 2.4.1.-
   fucfucgalacglc13galacglcgal14acglcgalgluside heparan sulfate + GDP-L-fucose → fucfucfucgalacglc13galacglcgal14acglcgalgluside heparan sulfate + GDP + H+  (Golgi apparatus)
   Genes: FUT9
   MetaNetX MNXR99749

29. MAR08316, EC 2.4.1.150
   nLc6Cer + UDP-N-acetylglucosamine → G00077 + H+ + UDP  (Golgi apparatus)
   Genes: GCNT2
   KEGG R06189; MetaNetX MNXR100079

30. MAR08317, EC 2.4.1.-
   G00077 [Golgi apparatus] + UDP-galactose [Golgi apparatus] → H+ [cytosol] + iso-nLc8Cer [cytosol] + UDP [Golgi apparatus]
   Genes: B3GNT3
   MetaNetX MNXR96181 Closed in the default model.

31. UDP-GlcNac:Betagal Beta-1, 3-N-Acetylglucosaminyltransferase 3, Golgi Apparatus
   G00077 + UDP-galactose → H+ + UDP + I-Antigen  (Golgi apparatus)
   Genes: B3GNT3
   Evidence: PMID 10072769
   MetaNetX MNXR96181

32. Galactoside 2-Alpha-L-Fucosyltransferase 1, EC 2.4.1.69
   2 GDP-L-fucose + I-Antigen → fucfucgalacglcgalacglcgal14acglcgalgluside heparan sulfate + 2 GDP + 2 H+  (Golgi apparatus)
   Genes: FUT1
   Evidence: PMID 2118655
   MetaNetX MNXR99731

33. MAR08302, EC 2.4.1.40
   fucfucgalacglcgalacglcgal14acglcgalgluside heparan sulfate + 2 UDP-galactose → galgalfucfucgalacglcgalacglcgal14acglcgalgluside heparan sulfate + 2 H+ + 2 UDP  (Golgi apparatus)
   Genes: ABO
   MetaNetX MNXR95184

34. MAR08332, EC 2.4.1.-
   GDP-L-fucose + nLc6Cer → GDP + H+ + V3Fuc-nLc6Cer  (Golgi apparatus)
   Genes: FUT9
   KEGG R06038; MetaNetX MNXR99761 Closed in the default model.

35. MAR08333, EC 2.4.1.-
   GDP-L-fucose + V3Fuc-nLc6Cer → fucfuc132galacglcgal14acglcgalgluside heparan sulfate + GDP + H+  (Golgi apparatus)
   Genes: FUT9
   MetaNetX MNXR99763 Closed in the default model.

36. MAR08334, EC 2.4.1.-
   GDP-L-fucose + nLc6Cer → GDP + H+ + III3Fuc-nLc6Cer  (Golgi apparatus)
   Genes: FUT9
   KEGG R06230; MetaNetX MNXR99768 Closed in the default model.

37. MAR08337, EC 2.4.99.10
   CMP-N-acetylneuraminate + nLc6Cer → CMP + H+ + VI3NeuAc-nLc6Cer  (Golgi apparatus)
   Genes: ST3GAL6
   KEGG R06037; MetaNetX MNXR104553 Closed in the default model.

38. MAR08280, EC 2.4.1.69
   GDP-L-fucose + lactoneotetraosylceramide → GDP + H+ + type II H glycolipid  (Golgi apparatus)
   Genes: FUT1 or FUT2
   MetaNetX MNXR99727

39. MAR08281, EC 2.4.1.40
   type II H glycolipid + UDP-galactose → galfuc12gal14acglcgalgluside heparan sulfate + H+ + UDP  (Golgi apparatus)
   Genes: ABO
   MetaNetX MNXR95172 Closed in the default model.

40. MAR08284, EC 2.4.1.40
   type II H glycolipid + UDP-N-acetyl-D-galactosamine → acgalfuc12gal14acglcgalgluside heparan sulfate + H+ + UDP  (Golgi apparatus)
   Genes: ABO
   MetaNetX MNXR95174

41. MAR08285, EC 2.4.1.-
   acgalfuc12gal14acglcgalgluside heparan sulfate + UDP-galactose → galacgalfuc12gal14acglcgalgluside heparan sulfate + H+ + UDP  (Golgi apparatus)
   Genes: B3GNT3
   MetaNetX MNXR96175

42. MAR08286, EC 2.4.1.69
   galacgalfuc12gal14acglcgalgluside heparan sulfate + GDP-L-fucose → GDP + H+ + type III H glycolipid  (Golgi apparatus)
   Genes: FUT1 or FUT2
   MetaNetX MNXR99729

43. MAR08288, EC 2.4.1.40
   type III H glycolipid + UDP-N-acetyl-D-galactosamine → H+ + type III A glycolipid + UDP  (Golgi apparatus)
   Genes: ABO
   KEGG R06197; MetaNetX MNXR95176

44. MAR08287, EC 2.4.1.-
   GDP-L-fucose + type II H glycolipid → GDP + glycolipid + H+  (Golgi apparatus)
   Genes: FUT9
   MetaNetX MNXR99755 Closed in the default model.

45. Alpha- (1, 3)-Fucosyltransferase, EC 2.4.1.152
   GDP-L-fucose + type II H glycolipid → GDP + H+ + Ley Glycolipid  (Golgi apparatus)
   Genes: FUT9
   Evidence: PMID 10386598
   MetaNetX MNXR99751 Closed in the default model.

46. MAR08322, EC 2.4.1.-
   GDP-L-fucose + lactoneotetraosylceramide → GDP + H+ + lacto-N-fucopentaosyl-III-ceramide  (Golgi apparatus)
   Genes: FUT9
   MetaNetX MNXR99751 Closed in the default model.

47. MAR08325, EC 2.4.99.10
   CMP-N-acetylneuraminate + lactoneotetraosylceramide → CMP + H+ + sialyl-3-paragloboside  (Golgi apparatus)
   Genes: ST3GAL6
   MetaNetX MNXR104551 Closed in the default model.

48. MAR08326, EC 2.4.1.-
   GDP-L-fucose + sialyl-3-paragloboside → GDP + H+ + IV3NeuAc,III3Fuc-nLc4Cer  (Golgi apparatus)
   Genes: FUT9
   KEGG R06075; MetaNetX MNXR99753 Closed in the default model.

49. MAR08327, EC 2.4.99.-
   CMP-N-acetylneuraminate + sialyl-3-paragloboside → 3,8-LD1 + CMP + H+  (Golgi apparatus)
   Genes: ST8SIA5
   KEGG R06032; MetaNetX MNXR104590 Closed in the default model.

Subsystem: Blood group biosynthesis